Arginine and proline metabolism in Homo sapiens
Subsystem of blankName (saracardoso/Metabolic_Models), a genome-scale metabolic model of Homo sapiens. It holds 65 reactions and 53 genes.

- citrulline + H+ + Pi → carbamoyl-phosphate + ornithine in the mitochondria. MAR03809 (EC 2.1.3.3), encoded by OTC. PMID 12788037, 893420. Rhea 19516, 19513; KEGG R01398; MetaNetX MNXR102137. Closed in the default model.
- AKG + ornithine ⇌ glutamate + L-glutamate 5-semialdehyde in the mitochondria. MAR03807 (EC 2.6.1.13), encoded by OAT. PMID 11465067, 3816496, 6819292. KEGG R00667; MetaNetX MNXR102220.
- glutamate + 2 H+ + NADH ⇌ H2O + L-glutamate 5-semialdehyde + NAD+ in the mitochondria. MAR03806 (EC 1.5.1.12), encoded by ALDH4A1. PMID 1286669, 2211729. Rhea 30238, 30235; KEGG R00245; MetaNetX MNXR103352.
- 1-pyrroline-5-carboxylate + H+ + H2O ⇌ L-glutamate 5-semialdehyde in the mitochondria. MAR03820 (EC 1.5.1.12), encoded by ALDH4A1. PMID 1286669, 2211729, 8621661. KEGG R03314; MetaNetX MNXR99897.
- ATP + glutamate → ADP + glutamyl-5-phosphate in the mitochondria. MAR03895 (EC 2.7.2.11), encoded by ALDH18A1. PMID 10736367, 8761662. KEGG R00239; MetaNetX MNXR100277.
- glutamyl-5-phosphate + H+ + NADPH → L-glutamate 5-semialdehyde + NADP+ + Pi in the mitochondria. MAR03897 (EC 1.2.1.41), encoded by ALDH18A1. PMID 10736367, 8761662. KEGG R03313; MetaNetX MNXR99896.
- acetyl-CoA + glutamate → CoA + H+ + N-acetyl-L-glutamate in the mitochondria. MAR08416, encoded by NAGS. Rhea 24293, 24292; KEGG R00259; MetaNetX MNXR95259. Closed in the default model.
- arginine + H2O → ornithine + urea in the cytosol. MAR03816 (EC 3.5.3.1), encoded by ARG2 or ARG1. PMID 12055339, 3583682, 743206, 9144563. KEGG R00551; MetaNetX MNXR95945.
- H+ + ornithine → CO2 + putrescine in the cytosol. MAR04212 (EC 4.1.1.17), encoded by ODC1. PMID 10623504, 15670771, 6853503, 8608396. Rhea 22965, 22964; KEGG R00670; MetaNetX MNXR102209.
- putrescine + S-adenosylmethioninamine → 5-methylthioadenosine + H+ + spermidine in the cytosol. MAR04075 (EC 2.5.1.16), encoded by SRM. PMID 2730590, 3109311. Rhea 12722, 12721; KEGG R01920; MetaNetX MNXR95860. Closed in the default model.
- 5-methylthioadenosine + Pi → adenine + methylthioribose-1p in the cytosol. MAR05384 (EC 2.4.2.28), encoded by MTAP. PMID 1903946, 415762, 5378381, 7732755. Rhea 11853, 11852; KEGG R01402; MetaNetX MNXR101745.
- S-adenosylmethioninamine + spermidine → 5-methylthioadenosine + H+ + spermine in the cytosol. MAR04077 (EC 2.5.1.16, 2.5.1.22), encoded by SMS or SRM. PMID 2730590, 3109311. KEGG R02869; MetaNetX MNXR96042.
- CoA + H+ + N1-acetylspermidine ⇌ acetyl-CoA + spermidine in the cytosol. MAR06938 (EC 2.3.1.57), encoded by SAT1 or SAT2. PMID 10978316. MetaNetX MNXR104491.
- CoA + H+ + N8-acetylspermidine ⇌ acetyl-CoA + spermidine in the cytosol. MAR06940, no gene assigned. MetaNetX MNXR104492.
- acetyl-CoA + putrescine → CoA + H+ + N-acetylputrescine in the cytosol. MAR08603 (EC 2.3.1.57), encoded by SAT1 or SAT2. Rhea 25182, 25181; KEGG R01154; MetaNetX MNXR103335.
- H2O + N-acetylputrescine + O2 → H+ + H2O2 + N4-acetylaminobutanal + NH3 in the cytosol. MAR08604 (EC 1.4.3.4), encoded by AOC1 or MAOB or AOC3 or AOC2 or MAOA. KEGG R04025; MetaNetX MNXR95900.
- H2O + N4-acetylaminobutanal + NAD+ → 4-acetamidobutanoate + 2 H+ + NADH in the cytosol. MAR08605 (EC 1.2.1.3), encoded by ALDH3A2 or ALDH2 or ALDH1B1 or ALDH9A1 or ALDH7A1. KEGG R05050; MetaNetX MNXR101805.
- dehydrospermidine + H+ + NADH ⇌ NAD+ + spermidine in the cytosol. MAR06965 (EC 2.5.1.46), encoded by DHPS. PMID 9188485, 9188485, 9188485, 9188485. Rhea 19908, 19905; KEGG R07477; MetaNetX MNXR103562.
- H2O + O2 + putrescine → 4-aminobutanal + H+ + H2O2 + NH3 in the cytosol. MAR08606 (EC 1.4.3.22), encoded by AOC1 or AOC2. KEGG R01151; MetaNetX MNXR103334. Closed in the default model.
- H2O + N-acetylornithine ⇌ acetate + ornithine in the cytosol. MAR08425 (EC 3.5.1.14), encoded by ABHD14A-ACY1 or ACY1. KEGG R00669; MetaNetX MNXR95377.
- arginine + H2O → citrulline + H+ + NH3 in the cytosol. MAR03832 (EC 3.5.3.6), no gene assigned. KEGG R00552. Closed in the default model.
- CO2 + H2O → H+ + HCO3- in the mitochondria. MAR03956 (EC 4.2.1.1), encoded by CA5B or CA5A. Rhea 10750, 10748; KEGG R10092; MetaNetX MNXR100482.
- H+ + SAM → CO2 + S-adenosylmethioninamine in the cytosol. MAR04073 (EC 4.1.1.50), encoded by AMD1. PMID 1764068. Rhea 15982, 15981; KEGG R00178; MetaNetX MNXR95455.
- arginine + H+ + NADPH + O2 → H2O + N-(omega)-hydroxyarginine + NADP+ in the cytosol. MAR04190 (EC 1.14.13.39), encoded by NOS2 or NOS1 or NOS3. PMID 11125020, 7515853. KEGG R00558; MetaNetX MNXR102006, MNXR106582. Closed in the default model.
- 2 N-(omega)-hydroxyarginine + NADPH + 2 O2 → 2 citrulline + H+ + 2 H2O + NADP+ + 2 NO in the cytosol. MAR03993 (EC 1.14.13.39), encoded by NOS2 or NOS1 or NOS3. KEGG R00111; MetaNetX MNXR102007, MNXR106395. Closed in the default model.
- arginine + H+ → agmatine + CO2 in the mitochondria. MAR04191 (EC 4.1.1.19), encoded by AZIN2. PMID 10800966, 14738999. KEGG R00566; MetaNetX MNXR95940.
- agmatine + H2O → putrescine + urea in the mitochondria. MAR04424 (EC 3.5.3.11), encoded by AGMAT. PMID 11804860, 14648699. Rhea 13930, 13929; KEGG R01157; MetaNetX MNXR95554. Closed in the default model.
- H+ + ornithine → CO2 + putrescine in the extracellular. MAR04422 (EC 4.1.1.17), encoded by ODC1. PMID 10623504, 15670771, 6853503, 8608396. Rhea 22965, 22964; KEGG R00670; MetaNetX MNXR102209.
- H2O + O2 + putrescine → 4-aminobutanal + H+ + H2O2 + NH3 in the extracellular. MAR04423 (EC 1.4.3.10, 1.4.3.6), encoded by AOC1 or AOC3 or AOC2. PMID 12072962, 15795708, 17006978, 6403048. KEGG R01151; MetaNetX MNXR103334. Closed in the default model.
- creatine + H+ + SAH ⇌ guanidinoacetate + SAM in the cytosol. MAR04583 (EC 2.1.1.2), encoded by GAMT. PMID 11165387, 12969151, 13192118, 15465786, 8547310. KEGG R01883; MetaNetX MNXR107215, MNXR99917.
- H2O + O2 + spermine → H+ + H2O2 + NH3 + spermine monoaldehyde in the extracellular. MAR06932 (EC 1.4.3.6, 1.4.3.21, 1.4.3.22), encoded by AOC1 or AOC3 or AOC2. PMID 7040832, 10047787. MetaNetX MNXR103467. Closed in the default model.
- H2O + O2 + spermine monoaldehyde → H+ + H2O2 + NH3 + spermine dialdehyde in the extracellular. MAR06935 (EC 1.4.3.6, 1.4.3.21, 1.4.3.22), encoded by AOC1 or AOC3 or AOC2. PMID 10047787, 7040832. MetaNetX MNXR103472. Closed in the default model.
- H2O + O2 + spermidine → H+ + H2O2 + NH3 + spermidine monoaldehyde 1 in the extracellular. MAR06942 (EC 1.4.3.6, 1.4.3.21, 1.4.3.22), encoded by AOC1 or AOC3 or AOC2. PMID 10047787, 7040832. MetaNetX MNXR103473. Closed in the default model.
- H2O + O2 + spermidine monoaldehyde 1 → H+ + H2O2 + NH3 + spermidine dialdehyde in the extracellular. MAR06948 (EC 1.4.3.6, 1.4.3.21, 1.4.3.22), encoded by AOC1 or AOC3 or AOC2. PMID 7040832, 10047787. MetaNetX MNXR103885. Closed in the default model.
- H2O + O2 + spermidine → H+ + H2O2 + NH3 + spermidine monoaldehyde 2 in the extracellular. MAR06945 (EC 1.4.3.6, 1.4.3.21, 1.4.3.22), encoded by AOC1 or AOC3 or AOC2. PMID 7040832, 10047787. MetaNetX MNXR103468. Closed in the default model.
- H2O + O2 + spermidine monoaldehyde 2 → H+ + H2O2 + NH3 + spermidine dialdehyde in the extracellular. MAR06951 (EC 1.4.3.6, 1.4.3.21, 1.4.3.22), encoded by AOC1 or AOC3 or AOC2. PMID 10047787, 7040832. MetaNetX MNXR103469. Closed in the default model.
- 1,3-diaminopropane + 1-pyrroline ⇌ dehydrospermidine in the cytosol. MAR06966 (EC 2.5.1.46), encoded by DHPS. PMID 9188485, 9188485, 9188485, 9188485. MetaNetX MNXR103563.
- arginine + H2O → ornithine + urea in the mitochondria. MAR08426 (EC 3.5.3.1), encoded by ARG2 or ARG1. KEGG R00551; MetaNetX MNXR95945. Closed in the default model.
- ADP + creatine-phosphate + H+ → ATP + creatine in the mitochondria. MAR08427 (EC 2.7.3.2), encoded by CKM or CKMT2 or CKB or CKMT1A or CKMT1B. MetaNetX MNXR96757. Closed in the default model.
- creatine-phosphate → creatinine + Pi in the cytosol. MAR08431, no gene assigned. MetaNetX MNXR96917.
- FAD + sarcosine + THF → 5,10-methylene-THF + FADH2 + glycine in the mitochondria. MAR08432 (EC 1.5.8.3), encoded by SARDH. MetaNetX MNXR104274.
- 2,3-diketo-5-methylthiopentyl-1-phosphate + H2O + O2 → 4-methylthio-2-oxobutanoic acid + formate + 2 H+ + Pi in the cytosol. 2, 3-Diketo-5-Methylthio-1-Phosphopentane Degradation Reaction, no gene assigned. PMID 2543672. MetaNetX MNXR97497. Closed in the default model.
- 4-methylthio-2-oxobutanoic acid + glutamine + 2 H+ → glutamate + methionine in the cytosol. MAR08607, no gene assigned. MetaNetX MNXR105128. Closed in the default model.
- arginine + 2 NADPH + 2 O2 → citrulline + 2 H2O + 2 NADP+ + NO in the cytosol. L-Arginine, NADPH:Oxygen Oxidoreductase (Nitric-Oxide-Forming) (EC 1.14.13.39), encoded by NOS2 or NOS1 or NOS3. PMID 11125020, 7515853.
- 1-pyrroline-5-carboxylate + H+ + H2O ⇌ L-glutamate 5-semialdehyde in the cytosol. MAR03819 (EC 1.5.1.12), encoded by ALDH4A1. KEGG R03314; MetaNetX MNXR99897.
- 1-pyrroline-5-carboxylate + 2 H+ + NADPH → NADP+ + proline in the cytosol. MAR03833 (EC 1.5.1.2), encoded by PYCR3 or PYCR2 or PYCR1 or LEFTY1. PMID 12514185, 2722838, 3768405, 6250440. KEGG R01251; MetaNetX MNXR102302. Closed in the default model.
- AKG + O2 + proline → CO2 + succinate + trans-4-hydroxy-L-proline in the cytosol. MAR04776 (EC 1.14.11.2), encoded by P4HA2 or P4HA1 or P4HA3. KEGG R01252; MetaNetX MNXR103186. Closed in the default model.
- NAD+ + trans-4-hydroxy-L-proline → 2 H+ + L-1-pyrroline-3-hydroxy-5-carboxylate + NADH in the cytosol. MAR04778 (EC 1.5.1.2), encoded by PYCR3 or PYCR2 or PYCR1 or LEFTY1. PMID 12514185, 3768405, 6250440, 675382. KEGG R03291; MetaNetX MNXR100698. Closed in the default model.
- NADP+ + trans-4-hydroxy-L-proline → 2 H+ + L-1-pyrroline-3-hydroxy-5-carboxylate + NADPH in the cytosol. MAR04780 (EC 1.5.1.2), encoded by PYCR3 or PYCR2 or PYCR1 or LEFTY1. PMID 12514185, 3768405, 6250440, 675382. KEGG R03293; MetaNetX MNXR100699. Closed in the default model.
- FAD + proline → 1-pyrroline-5-carboxylate + FADH2 + H+ in the cytosol. MAR08610 (EC 1.5.99.8), encoded by PRODH2. KEGG R10507; MetaNetX MNXR103187.
- 1-pyrroline-5-carboxylate + 2 H+ + NADH → NAD+ + proline in the cytosol. MAR03835 (EC 1.5.1.2), encoded by PYCR3 or PYCR2 or PYCR1 or LEFTY1. PMID 12376638, 12514185, 16730026, 3768405, 6250440, 9003320. KEGG R01248; MetaNetX MNXR102303. Closed in the default model.
- 1-pyrroline-5-carboxylate + 2 H+ + NADH → NAD+ + proline in the mitochondria. MAR03837 (EC 1.5.1.2), encoded by PYCR3 or PYCR2 or PYCR1 or LEFTY1. KEGG R01248; MetaNetX MNXR102303. Closed in the default model.
- AKG + O2 + proline → CO2 + succinate + trans-4-hydroxy-L-proline in the mitochondria. MAR04777 (EC 1.14.11.2), encoded by P4HA2 or P4HA1 or P4HA3. KEGG R01252; MetaNetX MNXR103186. Closed in the default model.
- NAD+ + trans-4-hydroxy-L-proline → 2 H+ + L-1-pyrroline-3-hydroxy-5-carboxylate + NADH in the mitochondria. MAR04779 (EC 1.5.1.2), encoded by PYCR3 or PYCR2 or PYCR1 or LEFTY1. PMID 12514185, 3768405, 6250440, 675382. KEGG R03291; MetaNetX MNXR100698.
- 2 H2O + L-1-pyrroline-3-hydroxy-5-carboxylate + NAD+ → H+ + L-erythro-4-hydroxyglutamate + NADH in the mitochondria. MAR04784 (EC 1.5.1.12), encoded by ALDH4A1. PMID 1286669, 15535970, 2211729. KEGG R04444; MetaNetX MNXR102616.
- AKG + L-erythro-4-hydroxyglutamate → 4-hydroxy-2-oxoglutarate + glutamate in the mitochondria. MAR04786 (EC 2.6.1.1, 2.6.1.23), encoded by GOT1 or GOT2. KEGG R05052; MetaNetX MNXR109292. Closed in the default model.
- 4-hydroxy-2-oxoglutarate → glyoxalate + pyruvate in the mitochondria. MAR04787 (EC 4.1.3.16), encoded by HOGA1. KEGG R00470; MetaNetX MNXR97219.
- 2 H+ + L-erythro-4-hydroxyglutamate + NADH ⇌ H2O + L-4-hydroxyglutamate semialdehyde + NAD+ in the mitochondria. MAR08097 (EC 1.5.1.12), encoded by ALDH4A1. KEGG R05051; MetaNetX MNXR95015.
- H+ + H2O + L-1-pyrroline-3-hydroxy-5-carboxylate ⇌ L-4-hydroxyglutamate semialdehyde in the mitochondria. MAR08096 (EC 1.5.1.12), encoded by ALDH4A1. KEGG R04443; MetaNetX MNXR102617.
- L-erythro-4-hydroxyglutamate + OAA → 4-hydroxy-2-oxoglutarate + aspartate in the mitochondria. MAR08098 (EC 2.6.1.21), encoded by GOT2. KEGG R05053; MetaNetX MNXR109293, MNXR97910.
- 2 H2O + L-1-pyrroline-3-hydroxy-5-carboxylate + NADP+ → H+ + L-erythro-4-hydroxyglutamate + NADPH in the mitochondria. MAR04785 (EC 1.5.1.12), encoded by ALDH4A1. PMID 1286669, 2211729. KEGG R04445; MetaNetX MNXR105368.
- NADP+ + trans-4-hydroxy-L-proline → 2 H+ + L-1-pyrroline-3-hydroxy-5-carboxylate + NADPH in the mitochondria. MAR04781 (EC 1.5.1.2), encoded by PYCR3 or PYCR2 or PYCR1 or LEFTY1. PMID 12514185, 3768405, 6250440, 675382. KEGG R03293; MetaNetX MNXR100699. Closed in the default model.
- FAD + proline → 1-pyrroline-5-carboxylate + FADH2 + H+ in the mitochondria. MAR08611 (EC 1.5.99.8), encoded by PRODH or PRODH2. KEGG R10507; MetaNetX MNXR103187. Closed in the default model.
- 1-pyrroline-5-carboxylate + H+ + ubiquinol → proline + ubiquinone in the mitochondria. MAR03838 (EC 1.5.99.8), encoded by PRODH or PRODH2. PMID 18506409. Closed in the default model.
- 1-pyrroline-5-carboxylate + 2 H+ + NADPH → NADP+ + proline in the mitochondria. MAR08609 (EC 1.5.1.2), encoded by PYCR3 or PYCR2 or PYCR1 or LEFTY1. KEGG R01251; MetaNetX MNXR102302. Closed in the default model.

Genes: ALDH4A1, OAT, OTC, ARG2, ARG1, PYCR3, PYCR2, PYCR1, LEFTY1, PRODH, PRODH2, ALDH18A1, CA5B, CA5A, NOS2, NOS1, NOS3, AMD1, SRM, SMS, AZIN2, ODC1, AOC1, AOC3, AOC2, AGMAT, GAMT, P4HA2, P4HA1, P4HA3, GOT1, GOT2, HOGA1, MTAP, SAT1, SAT2, DHPS, NAGS, ABHD14A-ACY1, ACY1, CKM, CKMT2, CKB, CKMT1A, CKMT1B, SARDH, MAOB, MAOA, ALDH3A2, ALDH2, ALDH1B1, ALDH9A1, ALDH7A1